One subsystem of AGORA2 Escherichia coli O91 H21 str B2F1, a genome-scale metabolic model of Escherichia coli O91 H21 str B2F1, version 2.01: 16 reactions and 9 genes.

reaction | equation | compartment | EC | gene rule | PMID
1-deoxy-D-xylulose 5-phosphate synthase | Glyceraldehyde 3-phosphate + proton + Pyruvate → Carbon dioxide + 1-deoxy-D-xylulose 5-phosphate | cytosol | 4.1.3.37 | 1078030.1.526.peg | -
1-deoxy-D-xylulose reductoisomerase, reversible | 1-deoxy-D-xylulose 5-phosphate + proton + Nicotinamide adenine dinucleotide phosphate - reduced ⇌ 2-C-methyl-D-erythritol 4-phosphate + Nicotinamide adenine dinucleotide phosphate | cytosol | 1.1.1.267 | KEO_RS0118735 | -
2-C-methyl-D-erythritol 4-phosphate cytidylyltransferase | 2-C-methyl-D-erythritol 4-phosphate + CTP + proton → 4-(cytidine 5-diphospho)-2-C-methyl-D-erythritol + Diphosphate | cytosol | 2.7.7.60 | KEO_RS0107175 | -
4-(cytidine 5-diphospho)-2-C-methyl-D-erythritol kinase | 4-(cytidine 5-diphospho)-2-C-methyl-D-erythritol + ATP → 2-phospho-4-(cytidine 5-diphospho)-2-C-methyl-D-erythritol + ADP + proton | cytosol | 2.7.1.148 | KEO_RS0125065 | -
2-C-methyl-D-erythritol 2,4-cyclodiphosphate synthase | 2-phospho-4-(cytidine 5-diphospho)-2-C-methyl-D-erythritol → 2-C-methyl-D-erythritol 2,4-cyclodiphosphate + CMP | cytosol | 4.6.1.12 | KEO_RS0107170 | -
2C-methyl-D-erythritol 2,4 cyclodiphosphate dehydratase | 2-C-methyl-D-erythritol 2,4-cyclodiphosphate + Nicotinamide adenine dinucleotide - reduced → 1-hydroxy-2-methyl-2-(E)-butenyl 4-diphosphate + Water + Nicotinamide adenine dinucleotide | cytosol | 1.17.7.1 | KEO_RS0123465 | -
1-hydroxy-2-methyl-2-(E)-butenyl 4-diphosphate reductase (dmpp) | 1-hydroxy-2-methyl-2-(E)-butenyl 4-diphosphate + proton + Nicotinamide adenine dinucleotide - reduced → Dimethylallyl diphosphate + Water + Nicotinamide adenine dinucleotide | cytosol | 1.17.1.2 | KEO_RS0119425 | -
4-hydroxy-3-methylbut-2-enyl diphosphate reductase (NADP), reversible | 1-hydroxy-2-methyl-2-(E)-butenyl 4-diphosphate + proton + Nicotinamide adenine dinucleotide phosphate - reduced ⇌ Dimethylallyl diphosphate + Water + Nicotinamide adenine dinucleotide phosphate | cytosol | 1.17.1.2 | KEO_RS0119425 | -
1-hydroxy-2-methyl-2-(E)-butenyl 4-diphosphate reductase (ipdp) | 1-hydroxy-2-methyl-2-(E)-butenyl 4-diphosphate + proton + Nicotinamide adenine dinucleotide - reduced → Water + Isopentenyl diphosphate + Nicotinamide adenine dinucleotide | cytosol | 1.17.1.2 | KEO_RS0119425 | -
geranylgeranyltranstransferase | 2-trans,6-trans,10-trans-geranylgeranyl diphosphate(3-) + Isopentenyl diphosphate → all-trans-Pentaprenyl diphosphate + Diphosphate | cytosol | 2.5.1.81 | KEO_RS0112555 | -
trans-pentaprenyltranstransferase | Isopentenyl diphosphate + all-trans-Pentaprenyl diphosphate → all-trans-Hexaprenyl diphosphate + Diphosphate | cytosol | 2.5.1.90 | KEO_RS0112555 | -
trans-hexaprenyltranstransferase | all-trans-Hexaprenyl diphosphate + Isopentenyl diphosphate → all-trans-Heptaprenyl diphosphate + Diphosphate | cytosol | 2.5.1.30 | KEO_RS0112555 | -
all-trans-Heptaprenyltransferase | all-trans-Heptaprenyl diphosphate + Isopentenyl diphosphate → all-trans-Octaprenyl diphosphate + Diphosphate | cytosol | 2.5.1.90 | KEO_RS0112555 | -
prenyl transferase | Farnesyl diphosphate + 4 Isopentenyl diphosphate → all-trans-Heptaprenyl diphosphate + 4 Diphosphate | cytosol | 2.5.1.30 | - | -
isopentenyl-diphosphateNAD(P)+ oxidoreductase | 1-hydroxy-2-methyl-2-(E)-butenyl 4-diphosphate + proton + Nicotinamide adenine dinucleotide phosphate - reduced → Water + Isopentenyl diphosphate + Nicotinamide adenine dinucleotide phosphate | cytosol | 1.17.1.2 | KEO_RS0119425 | -
solanesyl-diphosphate:4-hydroxybenzoate nonaprenyltransferase | 4-hydroxybenzoate + all-trans-Nonaprenyl diphosphate; solanesyl diphosphate ⇌ Nonaprenyl-4-hydroxybenzoate + Diphosphate | cytosol | - | KEO_RS0104855 | -

Subsystem: Terpenoid backbone biosynthesis